Valine, leucine, and isoleucine metabolism in Corynebacterium striatum ATCC 6940
Subsystem of AGORA 1.03 Corynebacterium striatum ATCC 6940, a genome-scale metabolic model of Corynebacterium striatum ATCC 6940. It holds 30 reactions and 24 genes.

- (S)-3-Hydroxyisobutyryl-CoA + H2O → 3-hydroxy-2-methylpropanoate + CoA + H+ in the cytosol. 3-hydroxyisobutyryl-CoA hydrolase (EC 3.1.2.4), encoded by g.1991.peg.569 or g.1991.peg.569.
- 3-hydroxy-2-methylpropanoate + NAD+ → 2-methyl-3-oxopropanoate + H+ + NADH in the cytosol. 3 hydroxyisobutyrate dehydrogenase, encoded by g.1991.peg.472 or g.1991.peg.1527 or g.1991.peg.472.
- 2-methyl-3-oxopropanoate + CoA + NAD+ → CO2 + NADH + Propanoyl-CoA in the cytosol. methylmalonate-semialdehyde dehydrogenase (EC 1.2.1.27), encoded by g.1991.peg.333.
- dihydrolipoamide + Isovaleryl-CoA ⇌ S-(2-Methylbutanoyl)-dihydrolipoamide + CoA in the cytosol. 3-methylbutanoyl-CoA:enzyme N6-(dihydrolipoyl)lysine, encoded by g.1991.peg.1555 or g.1991.peg.1322.
- 2-methylbutanoyl-CoA(4-) + dihydrolipoamide ⇌ S-(2-Methylbutanoyl)-dihydrolipoamide + CoA in the cytosol. (S)-2-methylbutanoyl-CoA:enzyme N6-(dihydrolipoyl)lysine S-(2-methylbutanoyl)transferase, encoded by g.1991.peg.1555 or g.1991.peg.1322.
- (R)-2,3-Dihydroxy-3-methylbutanoate → 3-methyl-2-oxobutanoate + H2O in the cytosol. dihydroxy-acid dehydratase (2,3-dihydroxy-3-methylbutanoate) (EC 4.2.1.9), encoded by 525268.3.peg.2416.
- 3-Carboxy-3-hydroxy-4-methylpentanoate + CoA + H+ ⇌ 3-methyl-2-oxobutanoate + Acetyl-CoA + H2O in the cytosol. 3-methyl-2-oxobutanoate synthase, encoded by 525268.3.peg.1533.
- 3-methyl-2-oxobutanoate + CoA + NAD+ → CO2 + isobutyryl-CoA(4-) + NADH in the cytosol. 2-oxoisovalerate dehydrogenase (acylating; 3-methyl-2-oxobutanoate) (EC 1.2.1.25), no gene assigned.
- dihydrolipoamide + isobutyryl-CoA(4-) ⇌ S-(2-Methylpropanoyl)-dihydrolipoamide + CoA in the cytosol. 2-methylpropanoyl-coa[c]:enzyme N6-(dihydrolipoyl)lysine, encoded by g.1991.peg.1322 or g.1991.peg.1555.
- 2-Oxoglutarate + L-valine ⇌ 3-methyl-2-oxobutanoate + L-glutamate(1-) in the cytosol. Valine Transaminase (EC 2.6.1.42, 2.6.1.6), encoded by 525268.3.peg.481.
- 2-Oxoglutarate + L-isoleucine ⇌ 3-methyl-2-oxopentanoate + L-glutamate(1-) in the cytosol. Isoleucine Transaminase (EC 2.6.1.42), encoded by 525268.3.peg.481.
- 3-methyl-2-oxopentanoate + CoA + NAD+ → 2-methylbutanoyl-CoA(4-) + CO2 + NADH in the cytosol. 2-oxoisovalerate dehydrogenase (acylating; 3-methyl-2-oxopentanoate) (EC 1.2.1, 1.2.1.25), no gene assigned.
- 2-Oxoglutarate + L-leucine ⇌ 4-methyl-2-oxopentanoate + L-glutamate(1-) in the cytosol. Leucine Transaminase (EC 2.6.1.42, 2.6.1.6, 2.6.1.67), encoded by 525268.3.peg.481.
- 3-Carboxy-2-hydroxy-4-methylpentanoate + NAD+ ⇌ 3-Carboxy-4-methyl-2-oxopentanoate + H+ + NADH in the cytosol. 3-isopropylmalate dehydrogenase (EC 1.1.1.85), encoded by 525268.3.peg.2196.
- 3-Carboxy-4-methyl-2-oxopentanoate + H+ → 4-methyl-2-oxopentanoate + CO2 in the cytosol. 2-Oxo-4-methyl-3-carboxypentanoate decarboxylation (EC 1.1.1.85), encoded by g.1991.peg.1108.
- 3-Carboxy-2-hydroxy-4-methylpentanoate ⇌ 2-Isopropylmaleate + H2O in the cytosol. 3-isopropylmalate dehydratase (EC 4.2.1.33), encoded by 525268.3.peg.2175 or 525268.3.peg.2176.
- 2-Isopropylmaleate + H2O ⇌ 3-Carboxy-3-hydroxy-4-methylpentanoate in the cytosol. 2-isopropylmalate hydratase (EC 4.2.1.33), encoded by g.1991.peg.1582 or g.1991.peg.1252 or (g.1991.peg.1582 and g.1991.peg.1252).
- (R)-2,3-Dihydroxy-3-methylbutanoate + NADP+ ⇌ (S)-2-Acetolactate + H+ + NADPH in the cytosol. ketol-acid reductoisomerase (2,3-dihydroxy-3-methylbutanoate) (EC 1.1.1.383, 1.1.1.86), encoded by 525268.3.peg.2420.
- (S)-2-Acetolactate + Thiamine diphosphate ⇌ Hydroxy ethyl Thiamin diphosphate + pyruvate in the cytosol. 2-Acetolactate pyruvate-lyase (carboxylating) (EC 2.2.1.6), encoded by 525268.3.peg.2418 or 525268.3.peg.2419.
- 2-Oxobutanoate + Hydroxy ethyl Thiamin diphosphate ⇌ (S)-2-Aceto-2-hydroxybutanoate + Thiamine diphosphate in the cytosol. (S)-2-Aceto-2-hydroxybutanoate pyruvate-lyase (carboxylating), encoded by 525268.3.peg.2418 or 525268.3.peg.2419.
- (S)-2-Aceto-2-hydroxybutanoate ⇌ (R)-3-Hydroxy-3-methyl-2-oxopentanoate in the cytosol. (S)-2-Aceto-2-hydroxybutanoate isomerase, encoded by g.1991.peg.1037 or g.1991.peg.1037.
- (R)-2,3-Dihydroxy-3-methylpentanoate + NADP+ ⇌ (R)-3-Hydroxy-3-methyl-2-oxopentanoate + H+ + NADPH in the cytosol. (R)-2,3-Dihydroxy-3-methylpentanoate:NADP+ oxidoreductase, encoded by g.1991.peg.1037 or g.1991.peg.1037.
- (S)-2-Aceto-2-hydroxybutanoate + H+ + NADPH ⇌ (R)-2,3-Dihydroxy-3-methylpentanoate + NADP+ in the cytosol. ketol-acid reductoisomerase (2-Acetolactate) (EC 1.1.1.86), encoded by 525268.3.peg.2420.
- (R)-2,3-Dihydroxy-3-methylpentanoate → 3-methyl-2-oxopentanoate + H2O in the cytosol. Dihydroxy-acid dehydratase (2,3-dihydroxy-3-methylpentanoate) (EC 4.2.1.9), encoded by 525268.3.peg.2416.
- H+ + pyruvate + Thiamine diphosphate → CO2 + Hydroxy ethyl Thiamin diphosphate in the cytosol. pyruvatethiamin diphosphate acetaldehydetransferase, encoded by 525268.3.peg.2418 or 525268.3.peg.2419.
- S-Acetyldihydrolipoamide + Thiamine diphosphate → Hydroxy ethyl Thiamin diphosphate + lipoamide in the cytosol. Lipoamide synthase, encoded by g.1991.peg.2083.
- (S)-2-Acetolactate ⇌ 2-Oxo-3-hydroxyisovalerate in the cytosol. (S)-2-Acetolactate isomerase, encoded by g.1991.peg.1037.
- (R)-2,3-Dihydroxy-3-methylbutanoate + NADP+ ⇌ 2-Oxo-3-hydroxyisovalerate + H+ + NADPH in the cytosol. ketol-acid reductoisomerase (2,3-dihydroxy-3-methylbutanoate), encoded by 525268.3.peg.2420.
- 2-methylacetoacetyl-CoA(4-) + CoA → Acetyl-CoA + Propanoyl-CoA in the cytosol. 2-Methylacetyl-CoA thiolase (EC 2.3.1.16, 2.3.1.9), encoded by g.1991.peg.1554 or g.1991.peg.943 or g.1991.peg.1655 or g.1991.peg.265.
- CoA + 3-oxopropanoate + NAD+ → Acetyl-CoA + CO2 + NADH in the cytosol. methylmalonate-semialdehyde dehydrogenase (malonic semialdehyde) (EC 1.2.1, 1.2.1.18, 1.2.1.27), encoded by g.1991.peg.333.

Genes: g.1991.peg.1037, g.1991.peg.1555, g.1991.peg.1322, g.1991.peg.569, 525268.3.peg.1533, 525268.3.peg.2418, 525268.3.peg.2419, 525268.3.peg.2416, g.1991.peg.472, g.1991.peg.1527, 525268.3.peg.481, 525268.3.peg.2196, 525268.3.peg.2175, 525268.3.peg.2176, g.1991.peg.1582, g.1991.peg.1252, 525268.3.peg.2420, g.1991.peg.2083, g.1991.peg.1554, g.1991.peg.943, g.1991.peg.1655, g.1991.peg.265, g.1991.peg.333, g.1991.peg.1108